One subsystem of MGYG000316505.gff (ParkinsonLab/ChickenGIT_modeling), a genome-scale metabolic model of an organism or community that the file does not name: 3 reactions and 1 gene.

- H2O + Allantoin -> Allantoate in the cytosol. Allantoin amidohydrolase (EC 3.5.2.5), encoded by MGYG000316505_2_93419_94687.
- H2O + (R)-Allantoin -> Allantoate in the cytosol. Allantoin amidohydrolase (EC 3.5.2.5), encoded by MGYG000316505_2_93419_94687.
- H2O + (S)-(+)-allantoin -> Allantoate in the cytosol. (S)(+)-Allantoin amidohydrolase (EC 3.5.2.5), encoded by MGYG000316505_2_93419_94687.

Subsystem: allantoin degradation to ureidoglycolate I (urea producing)